One subsystem of AGORA2 Enterococcus faecium HM1074, a genome-scale metabolic model of Enterococcus faecium HM1074, version 2.01: 4 reactions and 4 genes.

1. Acetoacetyl Coenzyme A:Acetate Coa-Transferase, EC 6.2.1.16
   Acetoacetate + ATP + CoA => Acetoacetyl-CoA + AMP + Diphosphate  (cytosol)
   Genes: SIE_RS10555 and unknown gene

2. 2-Oxobutanoate formate lyase, EC 2.3.1.54
   2-Oxobutanoate + CoA => Formate + Propanoyl-CoA  (cytosol)
   Genes: SIE_RS11730

3. Phosphate acetyltransferase, EC 2.3.1.8
   phosphate + Propanoyl-CoA => CoA + Propanoyl phosphate  (cytosol)
   Genes: SIE_RS14565

4. Propionate kinase, EC 2.7.2.1
   ADP + Propanoyl phosphate <=> ATP + Propionate  (cytosol)
   Genes: SIE_RS08975

Genes: SIE_RS10555, SIE_RS11730, SIE_RS08975, SIE_RS14565

Subsystem: Propanoate metabolism